Model Exported from COBRA Toolbox (emilpaulitz/PCM): MetaCyc:L-tyrosine degradation I
Organism: an organism or community that the file does not name
11 reactions and 6 genes.

1. L-tyrosine:2-oxoglutarate aminotransferase (R00734_EXP_1), EC 2.6.1.1, 2.6.1.9
   alpha-Ketoglutarate, 2-Oxoglutarate + H+, proton + L-Tyrosine + 0.00417876 prot_P0DI07 → Glutamate + 3-(4-Hydroxyphenyl)pyruvate  (chloroplast)
   Genes: At1g71920
   Rhea 15093, 15094; KEGG R00734; MetaNetX MNXR105000

2. L-tyrosine:2-oxoglutarate aminotransferase (reversible) (R00734_REV_EXP_1), EC 2.6.1.1, 2.6.1.9
   Glutamate + 3-(4-Hydroxyphenyl)pyruvate + 0.0225682 prot_P0DI07 → alpha-Ketoglutarate, 2-Oxoglutarate + H+, proton + L-Tyrosine  (chloroplast)
   Genes: At1g71920
   Rhea 15093, 15094; KEGG R00734; MetaNetX MNXR105000

3. L-tyrosine:2-oxoglutarate aminotransferase (R00734_EXP_2), EC 2.6.1.1, 2.6.1.9
   alpha-Ketoglutarate, 2-Oxoglutarate + H+, proton + L-Tyrosine + 0.00456989 prot_Q9SIE1 → Glutamate + 3-(4-Hydroxyphenyl)pyruvate  (chloroplast)
   Genes: At2g22250
   Rhea 15093, 15094; KEGG R00734; MetaNetX MNXR105000

4. L-tyrosine:2-oxoglutarate aminotransferase (reversible) (R00734_REV_EXP_2), EC 2.6.1.1, 2.6.1.9
   Glutamate + 3-(4-Hydroxyphenyl)pyruvate + 0.0246806 prot_Q9SIE1 → alpha-Ketoglutarate, 2-Oxoglutarate + H+, proton + L-Tyrosine  (chloroplast)
   Genes: At2g22250
   Rhea 15093, 15094; KEGG R00734; MetaNetX MNXR105000

5. L-tyrosine:2-oxoglutarate aminotransferase (R00734_EXP_3), EC 2.6.1.1, 2.6.1.9
   alpha-Ketoglutarate, 2-Oxoglutarate + H+, proton + L-Tyrosine + 0.00446514 prot_P46248 → Glutamate + 3-(4-Hydroxyphenyl)pyruvate  (chloroplast)
   Genes: At4g31990
   Rhea 15093, 15094; KEGG R00734; MetaNetX MNXR105000

6. L-tyrosine:2-oxoglutarate aminotransferase (reversible) (R00734_REV_EXP_3), EC 2.6.1.1, 2.6.1.9
   Glutamate + 3-(4-Hydroxyphenyl)pyruvate + 0.0241149 prot_P46248 → alpha-Ketoglutarate, 2-Oxoglutarate + H+, proton + L-Tyrosine  (chloroplast)
   Genes: At4g31990
   Rhea 15093, 15094; KEGG R00734; MetaNetX MNXR105000

7. L-tyrosine:2-oxoglutarate aminotransferase (R00734_EXP_4), EC 2.6.1.1, 2.6.1.9
   alpha-Ketoglutarate, 2-Oxoglutarate + H+, proton + L-Tyrosine + 0.00417876 prot_B9DHD3 → Glutamate + 3-(4-Hydroxyphenyl)pyruvate  (chloroplast)
   Genes: At5g10330
   Rhea 15093, 15094; KEGG R00734; MetaNetX MNXR105000

8. L-tyrosine:2-oxoglutarate aminotransferase (reversible) (R00734_REV_EXP_4), EC 2.6.1.1, 2.6.1.9
   Glutamate + 3-(4-Hydroxyphenyl)pyruvate + 0.0225682 prot_B9DHD3 → alpha-Ketoglutarate, 2-Oxoglutarate + H+, proton + L-Tyrosine  (chloroplast)
   Genes: At5g10330
   Rhea 15093, 15094; KEGG R00734; MetaNetX MNXR105000

9. L-tyrosine:2-oxoglutarate aminotransferase (R00734_EXP_5), EC 2.6.1.1, 2.6.1.9
   alpha-Ketoglutarate, 2-Oxoglutarate + H+, proton + L-Tyrosine + 0.00438656 prot_P46644 → Glutamate + 3-(4-Hydroxyphenyl)pyruvate  (chloroplast)
   Genes: At5g11520
   Rhea 15093, 15094; KEGG R00734; MetaNetX MNXR105000

10. L-tyrosine:2-oxoglutarate aminotransferase (reversible) (R00734_REV_EXP_5), EC 2.6.1.1, 2.6.1.9
   Glutamate + 3-(4-Hydroxyphenyl)pyruvate + 0.0236905 prot_P46644 → alpha-Ketoglutarate, 2-Oxoglutarate + H+, proton + L-Tyrosine  (chloroplast)
   Genes: At5g11520
   Rhea 15093, 15094; KEGG R00734; MetaNetX MNXR105000

11. 4-hydroxyphenylpyruvate:oxygen oxidoreductase (hydroxylating,decarboxylating); 1.13.11.27 (R02521)
   O2, oxygen + 3-(4-Hydroxyphenyl)pyruvate + 7.53333 prot_P93836 → Homogentisate + CO2, carbon dioxide  (chloroplast)
   Genes: At1g06570
   Rhea 16189, 16190; KEGG R02521; MetaNetX MNXR94843